One subsystem of Path2Models BMID000000140691, a genome-scale metabolic model of Rickettsia rickettsii str. Colombia: 5 reactions and 2 genes.
The model assigns no subsystems; reactions are grouped by the KEGG pathway of their KEGG reaction, so a group may be only a fragment of its pathway. Arrows are two-way because the pipeline did not curate directions.

- 2 H(+) + NADH(2-) + succinate(2-) <=> 4-oxobutanoate + H2O + NAD(+) in the intracellular. Succinate-semialdehyde:NAD+ oxidoreductase (EC 1.2.1.16, 1.2.1.24), encoded by RPL_03495.
- 2 H(+) + succinate(2-) + NADPH <=> 4-oxobutanoate + H2O + NADP(+) in the intracellular. Succinate-semialdehyde:NADP+ oxidoreductase (EC 1.2.1.16, 1.2.1.79), encoded by RPL_03495.
- 2-oxoglutarate + L-tyrosine zwitterion <=> 3-(4-hydroxyphenyl)pyruvate + L-glutamate in the intracellular. L-tyrosine:2-oxoglutarate aminotransferase (EC 2.6.1.1, 2.6.1.5, 2.6.1.57, 2.6.1.9), encoded by RPL_00690.
- H(+) + H2O + dioxygen + L-tyrosine zwitterion <=> H(+) + NH4(+) + 3-(4-hydroxyphenyl)pyruvate + hydrogen peroxide in the intracellular. L-Tyrosine:oxygen oxidoreductase (deaminating) (EC 1.4.3.2), encoded by RPL_00690.
- pyruvate + L-tyrosine zwitterion <=> 3-(4-hydroxyphenyl)pyruvate + L-alanine zwitterion in the intracellular. L-tyrosine:pyruvate aminotransferase (EC 2.6.1.58), encoded by RPL_00690.

Subsystem: Tyrosine metabolism